Fructose and mannose metabolism in an organism or community that the file does not name
Subsystem of bin6_SPAdes_re-assembly_contigs.fa_assembly.RAST.mdl (vicru93/Community-scale-metabolic-modelling-in-AD), a genome-scale metabolic model of an organism or community that the file does not name. It holds 6 reactions and 16 genes.
The model file names no subsystems; reactions are grouped by the subsystem or pathway that their identifiers have in BiGG, VMH, KEGG or MetaCyc, so a group may be only a fragment of its pathway.

1. D-Fructose 1-phosphate D-glyceraldehyde-3-phosphate-lyase, EC 4.1.2.13
   D-fructose-1-phosphate <-> Glycerone-phosphate + D-Glyceraldehyde  (cytosol)
   Genes: bin6_SPAdes_re-assembly_contigs.fa_assembly.RAST.CDS.1852_mRNA and bin6_SPAdes_re-assembly_contigs.fa_assembly.RAST.CDS.1852

2. GDP-L-fucose:NADP+ 4-oxidoreductase (3,5-epimerizing), EC 1.1.1.271
   NADP + GDP-L-fucose <-> NADPH + H+ + GDP-4-dehydro-D-rhamnose  (cytosol)
   Genes: bin6_SPAdes_re-assembly_contigs.fa_assembly.RAST.CDS.2325_mRNA and bin6_SPAdes_re-assembly_contigs.fa_assembly.RAST.CDS.2325 and bin6_SPAdes_re-assembly_contigs.fa_assembly.RAST.CDS.2038_mRNA and bin6_SPAdes_re-assembly_contigs.fa_assembly.RAST.CDS.336_mRNA and bin6_SPAdes_re-assembly_contigs.fa_assembly.RAST.CDS.336 and bin6_SPAdes_re-assembly_contigs.fa_assembly.RAST.CDS.2038

3. D-Mannose 6-phosphate 1,6-phosphomutase, EC 5.4.2.8
   D-mannose-6-phosphate <-> D-Mannose1-phosphate  (cytosol)
   Genes: bin6_SPAdes_re-assembly_contigs.fa_assembly.RAST.CDS.186 and bin6_SPAdes_re-assembly_contigs.fa_assembly.RAST.CDS.186_mRNA

4. GTP:alpha-D-mannose-1-phosphate guanylyltransferase, EC 2.7.7.13
   GTP + D-Mannose1-phosphate -> PPi + GDP-mannose  (cytosol)
   Genes: bin6_SPAdes_re-assembly_contigs.fa_assembly.RAST.CDS.225 and bin6_SPAdes_re-assembly_contigs.fa_assembly.RAST.CDS.225_mRNA

5. GDP-mannose 4,6-hydro-lyase (GDP-4-dehydro-6-deoxy-D-mannose-forming), EC 4.2.1.47
   GDP-mannose -> H2O + GDP-4-dehydro-D-rhamnose  (cytosol)
   Genes: bin6_SPAdes_re-assembly_contigs.fa_assembly.RAST.CDS.1180 and bin6_SPAdes_re-assembly_contigs.fa_assembly.RAST.CDS.1180_mRNA and bin6_SPAdes_re-assembly_contigs.fa_assembly.RAST.CDS.1179_mRNA and bin6_SPAdes_re-assembly_contigs.fa_assembly.RAST.CDS.1179

6. GDP:D-mannose-1-phosphate guanylyltransferase, EC 2.7.7.22
   GDP + D-Mannose1-phosphate -> Phosphate + GDP-mannose  (cytosol)
   Genes: bin6_SPAdes_re-assembly_contigs.fa_assembly.RAST.CDS.225 and bin6_SPAdes_re-assembly_contigs.fa_assembly.RAST.CDS.225_mRNA